Path2Models BMID000000140507: D-Alanine metabolism
Organism: Listeria monocytogenes serotype 4b (strain F2365)
4 reactions and 5 genes.
The model assigns no subsystems; reactions are grouped by the KEGG pathway of their KEGG reaction, so a group may be only a fragment of its pathway. Arrows are two-way because the pipeline did not curate directions.

- H(+) + D-alanyl-D-alanine + ADP + phosphate <-> 2 D-alanine zwitterion + ATP in the intracellular. D-alanine:D-alanine ligase (ADP-forming) (EC 6.3.2.4), encoded by LMOf2365_0872.
- pyruvate + D-glutamate <-> D-alanine zwitterion + 2-oxoglutarate in the intracellular. D-Alanine:2-oxoglutarate aminotransferase (EC 2.6.1.21), encoded by LMOf2365_1641.
- D-alanine zwitterion <-> L-alanine zwitterion in the intracellular. alanine racemase (EC 5.1.1.1), encoded by LMOf2365_0905.
- H(+) + diphosphate(3-) + AMP + O-D-alanyl-poly(ribitol phosphate) <-> D-alanine zwitterion + poly(ribitol phosphate) + ATP in the intracellular. D-Alanine:poly(ribitol phosphate) ligase (AMP-forming) (EC 6.1.1.13), encoded by LMOf2365_0992 or LMOf2365_0994.